156 (SBRG/bigg_models): Alternate Carbon Metabolism
Organism: an organism or community that the file does not name
174 reactions and 152 genes.

- D-Ribulose 5-phosphate <-> D-Arabinose 5-phosphate in the cytosol. Arabinose-5-phosphate isomerase (EC 5.3.1.13), encoded by LF82_1153 or LF82_0961.
- 1,4-alpha-D-glucan -> Maltohexaose in the cytosol. Alpha-amylase, encoded by LF82_0091.
- Maltose + Maltohexaose -> D-Glucose + Maltoheptaose in the cytosol. Amylomaltase (maltohexaose) (EC 2.4.1.25), encoded by LF82_1264.
- Acetyl-CoA + D-Glucose <-> CoA + 6-Acetyl-D-glucose in the cytosol. D-glucose O-acetyltransferase (EC 2.3.1.79), encoded by LF82_1251.
- D-Glucose <-> D-Fructose in the cytosol. Xylose isomerase (EC 5.3.1.5), encoded by LF82_2453.
- ATP + D-Fructose -> H+ + D-Fructose 6-phosphate + ADP in the cytosol. Hexokinase (D-fructose:ATP) (EC 2.7.1.1, 2.7.1.4), encoded by LF82_1256.
- Allulose 6-phosphate <-> D-Fructose 6-phosphate in the cytosol. Allulose 6-phosphate epimerase (EC 5.1.3, 5.1.3.-), encoded by LF82_0078.
- H2O + D-Fructose 6-phosphate -> D-Fructose + Phosphate in the cytosol. D-fructose 6-phosphate phosphatase, encoded by LF82_2649.
- D-Mannitol 1-phosphate + NAD+ <-> NADH + D-Fructose 6-phosphate + H+ in the cytosol. Mannitol-1-phosphate 5-dehydrogenase (EC 1.1.1.17), encoded by LF82_1407.
- D-Mannose 6-phosphate <-> D-Fructose 6-phosphate in the cytosol. Mannose-6-phosphate isomerase (EC 5.3.1.8), encoded by LF82_1270.
- NAD+ + D-Sorbitol 6-phosphate <-> D-Fructose 6-phosphate + H+ + NADH in the cytosol. Sorbitol-6-phosphate dehydrogenase (EC 1.1.1.140), encoded by LF82_2172.
- Maltoheptaose + H2O -> D-Glucose + Maltohexaose in the cytosol. Maltodextrin glucosidase (maltoheptaose) (EC 3.2.1.20), encoded by LF82_1269.
- Maltohexaose + H2O -> D-Glucose + Maltopentaose in the cytosol. Maltodextrin glucosidase (maltohexaose) (EC 3.2.1.20), encoded by LF82_1269.
- Maltose + Maltopentaose -> Maltohexaose + D-Glucose in the cytosol. Amylomaltase (maltopentaose) (EC 2.4.1.25), encoded by LF82_1264.
- Maltohexaose + Phosphate <-> Maltopentaose + D-Glucose 1-phosphate in the cytosol. Maltodextrin phosphorylase (maltohexaose) (EC 2.4.1.1), encoded by LF82_1263.
- Maltopentaose + Phosphate <-> Maltotetraose + D-Glucose 1-phosphate in the cytosol. Maltodextrin phosphorylase (maltopentaose) (EC 2.4.1.1), encoded by LF82_1263.
- Phosphate + Maltoheptaose <-> Maltohexaose + D-Glucose 1-phosphate in the cytosol. Maltodextrin phosphorylase (maltoheptaose) (EC 2.4.1.1), encoded by LF82_1263.
- D-Glucose 1-phosphate <-> D-Glucose 6-phosphate in the cytosol. Phosphoglucomutase (EC 5.4.2.2, 5.4.2.5, 5.4.2.8), encoded by LF82_1632.
- UDPglucose + D-Glucose 6-phosphate -> UDP + H+ + alpha,alpha'-Trehalose 6-phosphate in the cytosol. Alpha,alpha-trehalose-phosphate synthase (UDP-forming) (EC 2.4.1.15), encoded by LF82_1581.
- alpha,alpha'-Trehalose 6-phosphate + H2O -> D-Glucose 6-phosphate + D-Glucose in the cytosol. Trehalose-6-phosphate hydrolase (EC 3.2.1.122, 3.2.1.93), encoded by LF82_2299.
- alpha,alpha'-Trehalose 6-phosphate + H2O -> Phosphate + Trehalose in the cytosol. Trehalose-phosphatase (EC 3.1.3.12), encoded by LF82_1582.
- Trehalose + H2O -> 2 D-Glucose in the cytosol. Alpha,alpha-trehalase (EC 3.2.1.28), encoded by LF82_2300.
- alpha-D-Galactose 1-phosphate + UDPglucose <-> UDPgalactose + D-Glucose 1-phosphate in the cytosol. UDPglucose--hexose-1-phosphate uridylyltransferase (EC 2.7.7.12), encoded by LF82_0799.
- UDPglucose <-> UDPgalactose in the cytosol. UDPglucose 4-epimerase (EC 5.1.3.2), encoded by LF82_0792.
- Maltose + Maltotetraose -> D-Glucose + Maltopentaose in the cytosol. Amylomaltase (maltotetraose) (EC 2.4.1.25), encoded by LF82_1264.
- Maltopentaose + H2O -> D-Glucose + Maltotetraose in the cytosol. Maltodextrin glucosidase (maltopentaose) (EC 3.2.1.20, 3.2.1.74), encoded by LF82_1269.
- Maltotetraose + H2O -> D-Glucose + Maltotriose in the cytosol. Maltodextrin glucosidase (maltotetraose), encoded by LF82_1269.
- Maltose + Maltotriose -> D-Glucose + Maltotetraose in the cytosol. Amylomaltase (maltotriose) (EC 2.4.1.25), encoded by LF82_1264.
- Maltotriose + H2O -> Maltose + D-Glucose in the cytosol. Maltodextrin glucosidase (maltotriose) (EC 3.2.1.20), encoded by LF82_1269.
- Maltose + Acetyl-CoA <-> CoA + Acetyl-maltose in the cytosol. Maltose O-acetyltransferase (EC 2.3.1.79), encoded by LF82_1251.
- 1,4-alpha-D-glucan -> Maltohexaose in the periplasm. Alpha-amylase (periplasm), encoded by LF82_1265.
- H2O + Arbutin 6-phosphate -> D-Glucose 6-phosphate + Hydroquinone in the cytosol. Arbutin 6-phosphate glucohydrolase (EC 3.2.1.86), encoded by LF82_0225.
- Acetoacetate + Acetyl-CoA -> Acetoacetyl-CoA + Acetate in the cytosol. Acetyl-CoA:acetoacetyl-CoA transferase (EC 2.8.3.8, 2.8.3.9), encoded by LF82_0188 and LF82_0185.
- N-acetylmuramate 6-phosphate + H2O -> N-Acetyl-D-glucosamine 6-phosphate + D-Lactate in the cytosol. N-acetylmuramate 6-phosphate hydrolase (EC 4.2.1.126), encoded by LF82_1424.
- N-Acetyl-D-glucosamine 6-phosphate + H2O -> Acetate + D-Glucosamine 6-phosphate in the cytosol. N-acetylglucosamine-6-phosphate deacetylase (EC 3.5.1.25), encoded by LF82_1439.
- D-Glucosamine 6-phosphate + H2O -> Ammonium + D-Fructose 6-phosphate in the cytosol. Glucosamine-6-phosphate deaminase (EC 3.5.99.6), encoded by LF82_1440.
- N-Acetyl-D-mannosamine 6-phosphate <-> N-Acetyl-D-glucosamine 6-phosphate in the cytosol. N-acetylmannosamine 6-phosphate epimerase (EC 5.1.3.9), encoded by LF82_1448.
- N-Acetylneuraminate -> N-Acetyl-D-mannosamine + Pyruvate in the cytosol. N-Acetylneuraminate lyase (EC 4.1.3.3), encoded by LF82_1446.
- N-Acetyl-D-mannosamine + ATP -> H+ + ADP + N-Acetyl-D-mannosamine 6-phosphate in the cytosol. N-acetyl-D-mannosamine kinase (EC 2.7.1.60), encoded by LF82_1449.
- 2-Dehydro-3-deoxy-D-galactonate 6-phosphate <-> Pyruvate + Glyceraldehyde 3-phosphate in the cytosol. 2-dehydro-3-deoxy-6-phosphogalactonate aldolase (EC 4.1.2.21, 4.1.2.55), encoded by LF82_0472.
- D-Tagatose 1,6-biphosphate <-> Glyceraldehyde 3-phosphate + Dihydroxyacetone phosphate in the cytosol. Tagatose-bisphosphate aldolase (EC 4.1.2.40), encoded by (LF82_1139 and LF82_1138) or (LF82_0814 and LF82_0813).
- L-Fuculose 1-phosphate <-> Dihydroxyacetone phosphate + L-Lactaldehyde in the cytosol. L-fuculose 1-phosphate aldolase (EC 4.1.2.17), encoded by LF82_3141 or LF82_0769.
- Glycerol 3-phosphate + NADP+ <-> NADPH + H+ + Dihydroxyacetone phosphate in the cytosol. Glycerol-3-phosphate dehydrogenase (NADP) (EC 1.1.1.94), encoded by LF82_0919.
- L-Rhamnulose 1-phosphate <-> L-Lactaldehyde + Dihydroxyacetone phosphate in the cytosol. Rhamnulose-1-phosphate aldolase (EC 4.1.2.19), encoded by LF82_1866.
- NAD+ + L-Lactaldehyde + H2O -> 2 H+ + L-Lactate + NADH in the cytosol. Lactaldehyde dehydrogenase (EC 1.2.1.22), encoded by LF82_0064.
- H+ + L-Lactaldehyde + NADH <-> NAD+ + (S)-Propane-1,2-diol in the cytosol. Lacaldehyde reductase (S-propane-1,2-diol forming) (EC 1.1.1.77), encoded by LF82_0772.
- (S)-Propane-1,2-diol -> H2O + Propanal in the cytosol. Propanediol dehydratase (EC 4.2.1.28), encoded by LF82_333 and LF82_332 and LF82_334.
- H2O + Propanal + NADP+ -> NADPH + Propionate (n-C3:0) + 2 H+ in the cytosol. Aldehyde dehydrogenase (propanal, NADP), encoded by LF82_0065.
- Propionate (n-C3:0) + ATP + CoA -> Phosphate + ADP + Propanoyl-CoA in the cytosol. Acetate-CoA ligase (ADP-forming) (EC 6.2.1.13), encoded by LF82_0030.
- H2O + Oxaloacetate + Propanoyl-CoA -> H+ + CoA + 2-Methylcitrate in the cytosol. 2-methylcitrate synthase (EC 2.3.3.5), encoded by LF82_1740.
- 2-Methylcitrate -> H2O + cis-2-Methylaconitate in the cytosol. 2-methylcitrate dehydratase (EC 4.2.1.79), encoded by LF82_1741.
- cis-2-Methylaconitate + H2O <-> methylisocitrate in the cytosol. 2-methylisocitrate dehydratase (EC 4.2.1.99), encoded by LF82_0019.
- methylisocitrate <-> Succinate + Pyruvate in the cytosol. Methylisocitrate lyase (EC 4.1.3.30), encoded by LF82_1739.
- Succinate + Propanoyl-CoA -> Propionate (n-C3:0) + Succinyl-CoA in the cytosol. Propanoyl-CoA: succinate CoA-transferase (EC 2.8.3.1), encoded by LF82_453.
- Propanoyl phosphate + ADP <-> Propionate (n-C3:0) + ATP in the cytosol. Propionate kinase (EC 2.7.2.15), encoded by LF82_2233.
- Succinyl-CoA -> (S)-Methylmalonyl-CoA in the cytosol. Methylmalonyl-CoA mutase, encoded by LF82_453.
- Succinyl-CoA -> R Methylmalonyl CoA in the cytosol. Methylmalonyl-CoA mutase (EC 5.4.99.2), encoded by LF82_453.
- Propanoyl-CoA + Phosphate -> CoA + Propanoyl phosphate in the cytosol. Phosphate acetyltransferase (EC 2.3.1.222, 2.3.1.8), encoded by LF82_1763.
- (S)-Propane-1,2-diol [extracellular] <-> (S)-Propane-1,2-diol [cytosol]. S-Propane-1,2-diol facilitated transport, encoded by LF82_330.
- Adenosine + H2O -> D-Ribose + Adenine in the cytosol. Adenosine hydrolase (EC 3.2.2.1, 3.2.2.7, 3.2.2.8), encoded by LF82_1885.
- ATP + D-Ribose -> H+ + alpha-D-Ribose 5-phosphate + ADP in the cytosol. Ribokinase (EC 2.7.1.15), encoded by LF82_1819.
- alpha-D-Ribose 1-phosphate <-> alpha-D-Ribose 5-phosphate in the cytosol. Phosphopentomutase (EC 5.4.2, 5.4.2.2, 5.4.2.7), encoded by LF82_3289 or LF82_0465.
- alpha-D-Ribose 5-phosphate + H2O -> D-Ribose + Phosphate in the cytosol. Ribose 5-phosphate phosphatase, encoded by LF82_2649.
- H+ + D-Glyceraldehyde + NADH <-> NAD+ + Glycerol in the cytosol. Alcohol dehydrogenase (glycerol) (EC 1.1.1.21, 1.1.1.72), encoded by LF82_0737.
- NAD+ + Glycerol -> H+ + Dihydroxyacetone + NADH in the cytosol. Glycerol dehydrogenase (EC 1.1.1.6), encoded by LF82_0835.
- Dihydroxyacetone + Phosphoenolpyruvate -> Pyruvate + Dihydroxyacetone phosphate in the cytosol. Dihydroxyacetone phosphotransferase (EC 2.7.1.121), encoded by LF82_0479 and LF82_0480 and LF82_0481 and LF82_1769 and LF82_1770.
- ATP + Glycerol -> H+ + ADP + Glycerol 3-phosphate in the cytosol. Glycerol kinase (EC 2.7.1.30), encoded by LF82_0870.
- Glycerol 3-phosphate + H2O -> Phosphate + Glycerol in the cytosol. Glycerol-3-phosphatase (EC 3.1.3.2, 3.1.3.21), encoded by LF82_2649.
- NAD+ + H2O + Butanal -> NADH + 2 H+ + Butyrate (n-C4:0) in the cytosol. Aldehyde dehydrogenase (butanal, NAD), no gene assigned.
- Butyrate (n-C4:0) + Acetyl-CoA -> Acetate + Butanoyl-CoA in the cytosol. Acetyl-CoA:butyrate-CoA transferase (EC 2.8.3.8), encoded by LF82_0188 and LF82_0185.
- ATP + D-Allose -> H+ + D-Allose 6-phosphate + ADP in the cytosol. Allose kinase (EC 2.7.1.55), encoded by LF82_0079.
- D-Allose 6-phosphate <-> Allulose 6-phosphate in the cytosol. Allose 6-phosphate isomerase (EC 5.3.1.6), encoded by LF82_1923.
- 2 H2O + Allantoate + 2 H+ -> 2 Ammonium + CO2 + (-)-Ureidoglycolate in the cytosol. Allantoate amidohydrolase (EC 3.5.3.9), encoded by LF82_0070.
- NAD+ + (-)-Ureidoglycolate -> H+ + Oxalureate + NADH in the cytosol. Ureidoglycolate dehydrogenase (EC 1.1.1.154, 1.1.1.350), encoded by LF82_0071.
- D-Altronate -> 2-Dehydro-3-deoxy-D-gluconate + H2O in the cytosol. Altronate hydrolase (EC 4.2.1.7), encoded by LF82_2400.
- 2-Dehydro-3-deoxy-D-gluconate + ATP -> 2-Dehydro-3-deoxy-D-gluconate 6-phosphate + H+ + ADP in the cytosol. 2-dehydro-3-deoxygluconokinase (EC 2.7.1.178, 2.7.1.45), encoded by LF82_1142.
- L-Arabinose <-> L-Ribulose in the cytosol. L-arabinose isomerase (EC 5.3.1.4, 5.3.1.5), encoded by LF82_0105.
- ATP + L-Ribulose -> H+ + ADP + L-Ribulose 5-phosphate in the cytosol. L-ribulokinase (L-ribulose) (EC 2.7.1.16), encoded by LF82_0106.
- L-Ribulose 5-phosphate <-> D-Xylulose 5-phosphate in the cytosol. L-ribulose-phosphate 4-epimerase (EC 5.1.3.4), encoded by LF82_2377 or LF82_2127 or LF82_0108.
- L-ascorbate-6-phosphate + H2O -> H+ + 3-keto-L-gulonate-6-phosphate in the cytosol. L-ascorbate 6-phosphate lactonase (EC 3.1.1, 3.1.1.-), encoded by LF82_2378.
- 3-keto-L-gulonate-6-phosphate + H+ -> L-Xylulose 5-phosphate + CO2 in the cytosol. 3-keto-L-gulonate 6-phosphate decarboxylase (EC 4.1.1.85), encoded by LF82_2375 or LF82_2128.
- L-Xylulose 5-phosphate -> L-Ribulose 5-phosphate in the cytosol. L-xylulose 5-phosphate 3-epimerase (EC 5.-.-.-, 5.1.3.22), encoded by LF82_2376.
- Cellobiose -> 2 D-Glucose in the cytosol. Cellobiose hydrolase (EC 3.2.1.21, 3.2.1.74), encoded by LF82_253.
- H2O + Cytidine -> Cytosine + D-Ribose in the cytosol. Cytidine hydrolase (EC 3.2.2.3, 3.2.2.8), encoded by LF82_1884 or LF82_1883 or LF82_1885.
- H2O + 2,3-diaminopropionate -> Pyruvate + 2 Ammonium in the cytosol. 2,3-diaminopropionate amonnia lyase (EC 4.3.1.15), encoded by LF82_3166.
- H2O + diacetylchitobiose-6-phosphate -> N-Acetyl-D-glucosamine + N-Acetyl-D-glucosamine 6-phosphate in the cytosol. Diacetylchitobiose-6-phosphate hydrolase, encoded by LF82_0293.
- NADPH + 3 H+ + 6,7-Dihydropteridine -> 5,6,7,8-tetrahydropteridine + NADP+ in the cytosol. Dihydropteridine reductase (EC 1.5.1.34), encoded by LF82_1483. Closed in the default model.
- NADH + 6,7-Dihydropteridine + 3 H+ -> NAD+ + 5,6,7,8-tetrahydropteridine in the cytosol. Dihydropteridine reductase (NADH) (EC 1.5.1.34), encoded by LF82_1483. Closed in the default model.
- NADPH + H+ + 2,5-diketo-D-gluconate -> 2-Dehydro-L-gulonate + NADP+ in the cytosol. 2,5-diketo-D-gluconate reductase, encoded by LF82_0494 or LF82_0493.
- 2-Dehydro-L-gulonate + H+ + NADH -> NAD+ + D-Gluconate in the cytosol. 2-Dehydro-L-gulonate reductase to gluconate (NADH), encoded by LF82_0826.
- 5-Dehydro-D-gluconate + H+ + NADPH <-> D-Gluconate + NADP+ in the cytosol. 5-dehydro-D-gluconate reductase (EC 1.1.1, 1.1.1.69), encoded by LF82_1091.
- ATP + D-Gluconate -> H+ + 6-Phospho-D-gluconate + ADP in the cytosol. Gluconokinase (EC 2.7.1.12), encoded by LF82_1090 or LF82_0908.
- NADPH + H+ + 2-Dehydro-L-gulonate -> D-Gluconate + NADP+ in the cytosol. 2-Dehydro-L-gulonate reductase to gluconate (NADPH), encoded by LF82_0826.
- NADH + 2-Dehydro-L-gulonate + H+ -> L-Idonate + NAD+ in the cytosol. 2-dehydro-L-gulonate reductase (NADH), encoded by LF82_0826.
- 5-Dehydro-D-gluconate + NADH + H+ <-> NAD+ + L-Idonate in the cytosol. L-idonate 5-dehydrogenase (EC 1.1.1.264, 1.1.1.366), encoded by LF82_1089.
- NADPH + H+ + 2-Dehydro-L-gulonate -> L-Idonate + NADP+ in the cytosol. 2-dehydro-L-gulonate reductase (NADPH), encoded by LF82_0826.
- H+ + 2,5-diketo-D-gluconate + NADH -> 5-Dehydro-D-gluconate + NAD+ in the cytosol. 2,5-diketo-D-gluconate reductase (NADH), encoded by LF82_0826.
- 5-Dehydro-D-gluconate + H+ + NADPH -> L-Idonate + NADP+ in the cytosol. L-indonate 5-dehydrogenase (NADP) (EC 1.1.1.264), encoded by LF82_1089.
- NADPH + H+ + 2,5-diketo-D-gluconate -> 5-Dehydro-D-gluconate + NADP+ in the cytosol. 2,5-diketo-D-gluconate reductase (NADPH) (EC 1.1.1, 1.1.1.215), encoded by LF82_0826.
- H+ + 2,3-Dioxo-L-gulonate + NADH -> 3-Dehydro-L-gulonate + NAD+ in the cytosol. 2,3 dioxo-L-gulonate reductase (EC 1.1.1.130), encoded by LF82_3339.
- 3-Dehydro-L-gulonate + ATP -> H+ + ADP + 3-keto-L-gulonate-6-phosphate in the cytosol. 3-keto-L-gulonate kinase (EC 2.7.1.53), encoded by LF82_1250.
- D-tartrate -> Oxaloacetate + H2O in the cytosol. D(-)-tartrate dehydratase (EC 4.2.1.81), encoded by LF82_0776.
- L-Fucose <-> L-fuculose in the cytosol. L-fucose isomerase (EC 5.3.1.3), encoded by LF82_0770.
- ATP + L-fuculose -> L-Fuculose 1-phosphate + H+ + ADP in the cytosol. L-fuculokinase (EC 2.7.1.51), encoded by LF82_0771.
- ATP + D-Fructose 1-phosphate -> H+ + D-Fructose 1,6-bisphosphate + ADP in the cytosol. Fructose-1-phosphate kinase (EC 2.7.1.56), encoded by LF82_0744.
- Glycerol 2-phosphate + H2O -> Glycerol + Phosphate in the cytosol. Glycerol-2-phosphate phosphatase (EC 3.1.3.19), encoded by LF82_2207.
- Glycerol 2-phosphate + H2O -> Glycerol + Phosphate in the periplasm. Glycerol 2-phosphate phosphatase (periplasmic) (EC 3.1.3.19), encoded by LF82_0099.
- D-Galactarate -> 5-Dehydro-4-deoxy-D-glucarate + H2O in the cytosol. Galactarate dehydratase (EC 4.2.1.42), encoded by LF82_0803.
- 5-Dehydro-4-deoxy-D-glucarate -> Pyruvate + 2-Hydroxy-3-oxopropanoate in the cytosol. 5-dehydro-4-deoxyglucarate aldolase (EC 4.1.2.20), encoded by LF82_0805.
- Hydroxypyruvate <-> 2-Hydroxy-3-oxopropanoate in the cytosol. Hydroxypyruvate isomerase (EC 5.3.1.22), encoded by LF82_1073.
- NADH + 2-Hydroxy-3-oxopropanoate + H+ <-> NAD+ + (R)-Glycerate in the cytosol. Tartronate semialdehyde reductase (EC 1.1.1, 1.1.1.60), encoded by LF82_0890 or LF82_0807.
- NAD+ + L-Galactonate -> D-Tagaturonate + NADH + H+ in the cytosol. L-galactonate oxidoreductase (EC 1.1.1.), encoded by LF82_3500.
- D-Galacturonate <-> D-Tagaturonate in the cytosol. Glucuronate isomerase (D-galacturonate) (EC 5.3.1.12), encoded by LF82_2402.
- D-Altronate + NAD+ <-> D-Tagaturonate + NADH + H+ in the cytosol. Tagaturonate reductase (EC 1.1.1.58), encoded by LF82_2401.
- D-Galactonate -> H2O + 2-Dehydro-3-deoxy-D-galactonate in the cytosol. Galactonate dehydratase (EC 4.2.1.140, 4.2.1.6), encoded by LF82_0473.
- 2-Dehydro-3-deoxy-D-galactonate + ATP -> H+ + 2-Dehydro-3-deoxy-D-galactonate 6-phosphate + ADP in the cytosol. 2-dehydro-3-deoxygalactonokinase (EC 2.7.1.178, 2.7.1.58), encoded by LF82_0474.
- beta D-Galactose -> D-Galactose in the periplasm. Aldose-1-epimerase (EC 5.1.3.3), encoded by LF82_0795.
- Melibiose + H2O -> D-Galactose + D-Glucose in the cytosol. A-galactosidase (melibiose) (EC 3.2.1.22), encoded by LF82_1308.
- ATP + D-Galactose <-> H+ + alpha-D-Galactose 1-phosphate + ADP in the cytosol. Galactokinase (EC 2.7.1.6), encoded by LF82_2428 or LF82_0794.
- D-Glucarate -> 5-Dehydro-4-deoxy-D-glucarate + H2O in the cytosol. Glucarate dehydratase (EC 4.2.1.40), encoded by LF82_0959 or LF82_0957.
- NAD+ + Galactitol 1-phosphate <-> NADH + D-Tagatose 6-phosphate + H+ in the cytosol. Galactitol-1-phosphate dehydrogenase (EC 1.1.1.251, 1.1.1.), encoded by LF82_0811.
- ATP + D-Tagatose 6-phosphate -> D-Tagatose 1,6-biphosphate + H+ + ADP in the cytosol. Phosphofructokinase (EC 2.7.1.11, 2.7.1.144, 2.7.1.56), encoded by LF82_1619.
- D-Glucuronate <-> D-Fructuronate in the cytosol. Glucuronate isomerase (D-glucuronate) (EC 5.3.1.12), encoded by LF82_2402.
- D-Mannonate + NAD+ <-> NADH + D-Fructuronate + H+ in the cytosol. Mannonate oxidoreductase (EC 1.1.1.57), encoded by LF82_2404.
- H+ + Hydroxypyruvate + NADH -> NAD+ + (R)-Glycerate in the cytosol. Hydroxypyruvate reductase (NADH) (EC 1.1.1.26, 1.1.1.29, 1.1.1.81), encoded by LF82_0825 or LF82_0826.
- NADPH + Hydroxypyruvate + H+ -> (R)-Glycerate + NADP+ in the cytosol. Hydroxypyruvate reductase (NADPH) (EC 1.1.1, 1.1.1.79, 1.1.1.81), encoded by LF82_0825 or LF82_0826.
- Acetyl-CoA + Hexanoate (n-C6:0) -> Hexanoyl-CoA (n-C6:0CoA) + Acetate in the cytosol. Acetyl-CoA:hexanoate-CoA transferase (EC 2.8.3.8), encoded by LF82_0188 and LF82_0185.
- Lactose + H2O -> D-Galactose + D-Glucose in the cytosol. B-galactosidase (EC 3.2.1.108, 3.2.1.23), encoded by LF82_1168.
- H2O + Lactose -> D-Glucose + D-Galactose in the periplasm. B-galactosidase (EC 3.2.1.108, 3.2.1.23), encoded by LF82_0231.
- L-Lyxose -> L-Xylulose in the cytosol. Lyxose isomerase (EC 5.3.1.-), encoded by LF82_1864.
- ATP + L-Xylulose -> L-Xylulose 5-phosphate + ADP + H+ in the cytosol. L-xylulokinase (EC 2.7.1.53), encoded by LF82_0106 or LF82_1250.
- D-Malate + NAD+ -> NADH + Pyruvate + CO2 in the cytosol. Malate decarboxylating oxidoreductase (decarboxylating) (EC 1.1.1.83), encoded by dmlA.
- D-Mannonate -> 2-Dehydro-3-deoxy-D-gluconate + H2O in the cytosol. D-mannonate hydrolyase (EC 4.2.1.8), encoded by LF82_2403.
- 2-Oxobutanoate + CoA -> Propanoyl-CoA + Formate in the cytosol. 2-Oxobutanoate formate lyase (EC 2.3.1, 2.3.1.54), encoded by ((LF82_1621 and LF82_2234) and LF82_3111) or (LF82_1621 and LF82_2234) or (LF82_1621 and LF82_2234).
- Oxalate + Formyl-CoA <-> Oxalyl-CoA + Formate in the cytosol. Formyl-CoA Transferase (EC 2.8.3.16), encoded by LF82_0731.
- H+ + Oxalyl-CoA -> CO2 + Formyl-CoA in the cytosol. Oxalyl-CoA decarboxylase (EC 4.1.1.8), encoded by LF82_1583.
- H2O + 2-Phosphoglycolate -> Glycolate + Phosphate in the cytosol. Phosphoglycolate phosphatase (EC 3.1.3.18), encoded by LF82_0915.
- Ubiquinone-8 + Glycolate -> Glyoxylate + Ubiquinol-8 in the cytosol. Glycolate oxidase, encoded by LF82_0831 and LF82_0833 and LF82_0832.
- Menaquinone 8 + Glycolate -> Menaquinol 8 + Glyoxylate in the cytosol. Glycolate oxidase, encoded by LF82_0831 and LF82_0833 and LF82_0832.
- 2-Demethylmenaquinone 8 + Glycolate -> Glyoxylate + 2-Demethylmenaquinol 8 in the cytosol. Glycolate oxidase, encoded by LF82_0831 and LF82_0833 and LF82_0832.
- myo-Inositol hexakisphosphate + 6 H2O -> 6 Phosphate + myo-Inositol in the periplasm. Phytase (periplasm), encoded by LF82_0100.
- D-Mannose 1-phosphate <-> D-Mannose 6-phosphate in the cytosol. Phosphomannomutase (EC 5.4.2.8), encoded by LF82_0346.
- H2O + D-Mannose 6-phosphate -> D-Mannose + Phosphate in the cytosol. Mannose 6-phosphate phosphatase, encoded by LF82_2649.
- ATP + D-Mannose -> H+ + D-Mannose 6-phosphate + ADP in the cytosol. Hexokinase (D-mannose:ATP) (EC 2.7.1.1, 2.7.1.7), no gene assigned.
- 2-Deoxy-D-ribose 1-phosphate <-> 2-Deoxy-D-ribose 5-phosphate in the cytosol. Phosphopentomutase 2 (deoxyribose) (EC 5.4.2.7), encoded by LF82_0465.
- 2-Deoxy-D-ribose 5-phosphate -> Acetaldehyde + Glyceraldehyde 3-phosphate in the cytosol. Deoxyribose-phosphate aldolase (EC 4.1.2.4), encoded by LF82_0466.
- Acetaldehyde + H2O + NADP+ -> Acetate + NADPH + 2 H+ in the cytosol. Aldehyde dehydrogenase (acetaldehyde, NADP) (EC 1.2.1.-, 1.2.1.4, 1.2.1.5), encoded by LF82_0065.
- ATP + alpha-D-Ribose 1-phosphate -> H+ + ADP + D-Ribose 1,5-bisphosphate in the cytosol. Ribose 1-phosphokinase, no gene assigned.
- D-Ribose 1,5-bisphosphate + ATP -> 5-Phospho-alpha-D-ribose 1-diphosphate + ADP in the cytosol. Ribose-1,5-bisphosphokinase (EC 2.7.4.23), encoded by LF82_1653.
- H2O + alpha-D-Ribose 5-phosphate -> D-Ribose + Phosphate in the periplasm. Ribose 5-phosphate phosphatase, encoded by LF82_0099.
- L-Rhamnose <-> L-Rhamnulose in the cytosol. L-rhamnose isomerase (EC 5.3.1.14), encoded by LF82_1864.
- ATP + L-Rhamnulose -> L-Rhamnulose 1-phosphate + ADP + H+ in the cytosol. Rhamnulokinase (EC 2.7.1.5), encoded by LF82_1865.
- L-tartrate -> H2O + Oxaloacetate in the cytosol. L(+)-tartrate dehydratase (EC 4.2.1.32), encoded by LF82_2330 and LF82_2331.
- 2-Oxoglutarate + O2 + Taurine -> H+ + Sulfite + Succinate + Aminoacetaldehyde + CO2 in the cytosol. Taurine dioxygenase (EC 1.14.11.17), encoded by LF82_2228.
- H2O + Trehalose -> 2 D-Glucose in the periplasm. Alpha,alpha-trehalase (periplasm) (EC 3.2.1.28), encoded by LF82_2297.
- UDP-N-acetyl-D-galactosamine + H2O -> UMP + N-Acetyl-D-galactosamine 1-phosphate + 2 H+ in the periplasm. UDP-N-acetyl-D-galactosamine pyrophosphohydrolase (periplasm) (EC 3.6.1.45), encoded by LF82_2386.
- H2O + N-Acetyl-D-galactosamine 1-phosphate -> N-Acetyl-D-galactosamine + Phosphate in the periplasm. N-acetyl-D-galactosamine 1-phosphatase (periplasm) (EC 3.1.3.10), no gene assigned.
- UDP-N-acetyl-D-glucosamine + H2O -> 2 H+ + UMP + N-Acetyl-D-glucosamine 1-phosphate in the periplasm. UDP-N-acetyl-D-glucosamine pyrophosphohydrolase (periplasm) (EC 3.6.1.45), encoded by LF82_2386.
- N-Acetyl-D-glucosamine 1-phosphate + H2O -> Phosphate + N-Acetyl-D-glucosamine in the periplasm. N-acetyl-D-glucosamine 1-phosphatase (periplasm) (EC 3.1.3.10), no gene assigned.
- UDPgalactose + H2O -> UMP + 2 H+ + alpha-D-Galactose 1-phosphate in the periplasm. UDPgalactose pyrophosphohydrolase (EC 3.6.1.45), encoded by LF82_2386.
- alpha-D-Galactose 1-phosphate + H2O -> Phosphate + D-Galactose in the periplasm. D-galactose 1-phosphatase (EC 3.1.3.94), encoded by LF82_0053.
- UDPglucose + H2O -> UMP + 2 H+ + D-Glucose 1-phosphate in the periplasm. UDPglucose pyrophosphohydrolase (EC 3.6.1.45, 3.6.1.8, 3.6.1.9), encoded by LF82_2386.
- UDP-D-glucuronate + H2O -> UMP + 2 H+ + D-Glucuronate 1-phosphate in the periplasm. UDP-D-glucuronate pyrophosphohydrolase (periplasm), encoded by LF82_2386.
- D-Glucuronate 1-phosphate + H2O -> D-Glucuronate + Phosphate in the periplasm. Glucuronate 1-phosphate phosphatase (periplasm), no gene assigned.
- H2O + Uridine -> Uracil + D-Ribose in the cytosol. Uridine hydrolase (EC 3.2.2.3), encoded by LF82_1884 or LF82_1883 or LF82_1885.
- D-Xylose <-> D-Xylulose in the cytosol. Xylose isomerase (EC 5.3.1.5), encoded by LF82_2453.
- ATP + D-Xylulose -> H+ + D-Xylulose 5-phosphate + ADP in the cytosol. Xylulokinase (EC 2.7.1.17), encoded by LF82_0106 or LF82_2454.
- D-Tagatose-1-phosphate + ATP -> D-Tagatose 1,6-biphosphate + H+ + ADP in the cytosol. D Tagatose 1 phosphate kinase, encoded by LF82_1620.
- L-Arginine + H2O -> Ammonium + L-Citrulline in the cytosol. ARGD, encoded by LF82_717.
- chitobiose-6-phosphate + H2O -> N-Acetyl-D-glucosamine + N-Acetyl-D-glucosamine 6-phosphate in the cytosol. Chitobiose-6-phosphate hydrolase, encoded by LF82_0293. Closed in the default model.
- Salicin + H2O -> D-Glucose + 2 Hydroxymethyl phenol in the cytosol. Salicin hydrolase (EC 3.2.1.21), encoded by LF82_253.
- Cellobiose 6 phosphate -> D-Glucose 6-phosphate + D-Glucose in the cytosol. Cellobiose hydrolase (EC 3.2.1.86), encoded by LF82_253.
- D-Arabinose <-> D-Ribulose in the cytosol. L-fucose isomerase (EC 5.3.1.3), encoded by LF82_0770.
- N Acetyl D galactosamine 6 phosphate -> D-Tagatose 6-phosphate in the cytosol. Galactosamine-6-phosphate isomerase, encoded by LF82_0048.